One subsystem of P3_C5 (Mvgnu/glyclact), a genome-scale metabolic model of an organism or community that the file does not name: 10 reactions and 9 genes.
The model file names no subsystems; reactions are grouped by the subsystem or pathway that their identifiers have in BiGG, VMH, KEGG or MetaCyc, so a group may be only a fragment of its pathway.

1. 1-(5-phosphoribosyl)-5-[(5-phosphoribosylamino)methylideneamino)imidazole-4-carboxamide isomerase, EC 5.3.1.16
   1-(5-Phosphoribosyl)-5-[(5-phosphoribosylamino)methylideneamino]imidazole-4-carboxamide <-> 5-[(5-phospho-1-deoxyribulos-1-ylamino)methylideneamino]-1-(5-phosphoribosyl)imidazole-4-carboxamide  (cytosol)
   Genes: BDJHCADA_05864

2. Imidazole-glycerol-3-phosphate synthase, EC 2.4.2.-, 4.1.3.-
   L-Glutamine + 5-[(5-phospho-1-deoxyribulos-1-ylamino)methylideneamino]-1-(5-phosphoribosyl)imidazole-4-carboxamide -> 5-Amino-1-(5-Phospho-D-ribosyl)imidazole-4-carboxamide + D-erythro-1-(Imidazol-4-yl)glycerol 3-phosphate + L-Glutamate + H+  (cytosol)
   Genes: BDJHCADA_05863

3. Histidinol-phosphate transaminase, EC 2.6.1.9
   L-Glutamate + 3-(Imidazol-4-yl)-2-oxopropyl phosphate -> 2-Oxoglutarate + L-Histidinol phosphate  (cytosol)

4. Histidinol-phosphatase, EC 3.1.3.15
   H2O + L-Histidinol phosphate -> L-Histidinol + Phosphate  (cytosol)
   Genes: BDJHCADA_04818 or BDJHCADA_05861

5. Histidinol dehydrogenase, EC 1.1.1.23
   H2O + L-Histidinol + 2 NAD+ -> 3 H+ + L-Histidine + 2 NADH  (cytosol)
   Genes: BDJHCADA_05867

6. Histidase r, EC 4.3.1.3
   L-Histidine -> Ammonium + Urocanate  (cytosol)

7. Urocanase, EC 4.2.1.49
   H2O + Urocanate -> 4-Imidazolone-5-propanoate  (cytosol)

8. Phosphoribosylpyrophosphate synthetase, EC 2.7.6.1
   ATP + Alpha-D-Ribose 5-phosphate <-> AMP + H+ + 5-Phospho-alpha-D-ribose 1-diphosphate  (cytosol)
   Genes: BDJHCADA_05791 or BDJHCADA_05860

9. ATP phosphoribosyltransferase, EC 2.4.2.17
   ATP + 5-Phospho-alpha-D-ribose 1-diphosphate -> Diphosphate + 1-(5-Phosphoribosyl)-ATP  (cytosol)
   Genes: BDJHCADA_05868

10. Phosphoribosyl-ATP pyrophosphatase, EC 3.6.1.31
   H2O + 1-(5-Phosphoribosyl)-ATP -> H+ + Diphosphate + 1-(5-Phosphoribosyl)-AMP  (cytosol)
   Genes: BDJHCADA_05862

Subsystem: Histidine metabolism